Terpenoid backbone biosynthesis in an organism or community that the file does not name
Subsystem of Prevotella_9 (cgj-tang/MAMBO_MCMC_run), a genome-scale metabolic model of an organism or community that the file does not name. It holds 12 reactions and 8 genes.
The model file names no subsystems; reactions are grouped by the subsystem or pathway that their identifiers have in BiGG, VMH, KEGG or MetaCyc, so a group may be only a fragment of its pathway.

1. isopentenyl-diphosphate:NAD(P)+ oxidoreductase (rxn04113_c0), EC 1.17.1.2
   NADPH + H+ + 1-Hydroxy-2-methyl-2-butenyl 4-diphosphate → H2O + NADP + Isopentenyldiphosphate  (cytosol_0)
   Genes: kb|g.2934.peg.1196

2. trans,trans-Farnesyl-diphosphate:isopentenyl-diphosphate (rxn01486_c0), EC 2.5.1.29
   Isopentenyldiphosphate + Farnesyldiphosphate → PPi + Geranylgeranyl diphosphate  (cytosol_0)
   Genes: (kb|g.2934.peg.1841) or (kb|g.2934.peg.1996)

3. di-trans,poly-cis-Decaprenyl-diphosphate:isopentenyl-diphosphate (rxn04308_c0), EC 2.5.1.31
   7 Isopentenyldiphosphate + trans,trans,cis-Geranylgeranyl diphosphate → 7 PPi + Bactoprenyl diphosphate  (cytosol_0)
   Genes: kb|g.2934.peg.1167

4. Geranyl-diphosphate:isopentenyl-diphosphate geranyltrans-transferase (rxn01466_c0), EC 2.5.1.10
   Isopentenyldiphosphate + Geranyldiphosphate → PPi + Farnesyldiphosphate  (cytosol_0)
   Genes: ((kb|g.2934.peg.1841) or (kb|g.2934.peg.1996)) and ((kb|g.2934.peg.1841) or (kb|g.2934.peg.1996)) and unknown gene and ((kb|g.2934.peg.1841) or (kb|g.2934.peg.1996))

5. Dimethylallyl-diphosphate:isopentenyl-diphosphate (rxn01213_c0), EC 2.5.1.1
   Isopentenyldiphosphate + DMAPP → PPi + Geranyldiphosphate  (cytosol_0)
   Genes: ((kb|g.2934.peg.1841) or (kb|g.2934.peg.1996)) and ((kb|g.2934.peg.1841) or (kb|g.2934.peg.1996)) and unknown gene and ((kb|g.2934.peg.1841) or (kb|g.2934.peg.1996))

6. dimethyallyl diphosphate:NADP+ oxidoreductase (rxn04996_c0), EC 1.17.1.2
   NADPH + H+ + 1-Hydroxy-2-methyl-2-butenyl 4-diphosphate → H2O + NADP + DMAPP  (cytosol_0)
   Genes: kb|g.2934.peg.1196

7. 1-Deoxy-D-xylulose-5-phosphate isomeroreductase (rxn03958_c0), EC 1.1.1.267
   NADP + 2-C-methyl-D-erythritol4-phosphate ⇌ NADPH + H+ + 1-deoxy-D-xylulose5-phosphate  (cytosol_0)
   Genes: kb|g.2934.peg.315

8. 1-hydroxy-2-methyl-2-(E)-butenyl 4-diphosphate reductase (ipdp) (rxn08756_c0), EC 1.17.1.2
   NADH + H+ + 1-Hydroxy-2-methyl-2-butenyl 4-diphosphate → H2O + NAD + Isopentenyldiphosphate  (cytosol_0)
   Genes: kb|g.2934.peg.1196

9. 1-hydroxy-2-methyl-2-(E)-butenyl 4-diphosphate reductase (dmpp) (rxn08352_c0), EC 1.17.1.2
   NADH + H+ + 1-Hydroxy-2-methyl-2-butenyl 4-diphosphate → H2O + NAD + DMAPP  (cytosol_0)
   Genes: kb|g.2934.peg.1196

10. CTP: 2-C-Methyl-D-erythritol 4-phosphate cytidylyltransferase (rxn03907_c0), EC 2.7.7.60
   CTP + 2-C-methyl-D-erythritol4-phosphate ⇌ PPi + 4--cytidine5-diphospho-2-C-methyl-D-erythritol  (cytosol_0)
   Genes: kb|g.2934.peg.1218

11. ATP: 4-(Cytidine 5'-diphospho)-2-C-methyl-D-erythritol (rxn03908_c0), EC 2.7.1.148
   ATP + 4--cytidine5-diphospho-2-C-methyl-D-erythritol ⇌ ADP + 2-phospho-4--cytidine5-diphospho-2-C-methyl-D-erythritol  (cytosol_0)
   Genes: kb|g.2934.peg.69

12. 2-Phospho-4-(cytidine 5'-diphospho)-2-C-methyl-D-erythritol (rxn03910_c0), EC 4.6.1.12
   2-phospho-4--cytidine5-diphospho-2-C-methyl-D-erythritol ⇌ CMP + 2-C-methyl-D-erythritol2-4-cyclodiphosphate  (cytosol_0)
   Genes: kb|g.2934.peg.1503

Genes: kb|g.2934.peg.1503, kb|g.2934.peg.1841, kb|g.2934.peg.1996, kb|g.2934.peg.69, kb|g.2934.peg.1167, kb|g.2934.peg.1196, kb|g.2934.peg.315, kb|g.2934.peg.1218